One subsystem of BiGGr 42897_88, a genome-scale metabolic model of Shigella flexneri 2a (genome 42897.88): 12 reactions and 21 genes.
The model file names no subsystems; reactions are grouped by the subsystem or pathway that their identifiers have in BiGG, VMH, KEGG or MetaCyc, so a group may be only a fragment of its pathway.

reaction | equation | compartment | EC | gene rule | PMID
fumarate reductase | 2-demethylmenaquinol-8 + fumarate(2-) => 2-demethylmenaquinone-8 + succinate(2-) | cytosol | 1.3.99.1 | KCNLKOCK_03491 and KCNLKOCK_03492 and KCNLKOCK_03490 and KCNLKOCK_03489 | -
succinyl-CoA synthetase (ADP-forming) | ATP(4-) + coenzyme A(4-) + succinate(2-) <=> ADP(3-) + phosphate + succinyl-CoA(5-) | cytosol | 6.2.1.5 | KCNLKOCK_02760 and KCNLKOCK_02759 | -
fumarase | fumarate(2-) + H2O <=> (S)-malate(2-) | cytosol | 4.2.1.2 | KCNLKOCK_01505 or KCNLKOCK_03746 or KCNLKOCK_01506 | -
Malate dehydrogenase (menaquinone 8 as acceptor) | (S)-malate(2-) + menaquinone-8 => menaquinol-8 + oxaloacetate(2-) | cytosol | - | KCNLKOCK_00761 | -
fumarate reductase | fumarate(2-) + menaquinol-8 => menaquinone-8 + succinate(2-) | cytosol | - | KCNLKOCK_03491 and KCNLKOCK_03492 and KCNLKOCK_03490 and KCNLKOCK_03489 | -
citrate synthase | acetyl-CoA(4-) + H2O + oxaloacetate(2-) => citrate(3-) + coenzyme A(4-) + hydron | cytosol | 2.3.3.1, 2.3.3.16, 2.3.3.3 | KCNLKOCK_02751 | -
Citrate lyase | citrate(3-) => acetate + oxaloacetate(2-) | cytosol | 4.1.3.6 | KCNLKOCK_02804 and KCNLKOCK_02801 and KCNLKOCK_02802 and KCNLKOCK_02803 | -
2-Oxogluterate dehydrogenase | 2-oxoglutarate(2-) + coenzyme A(4-) + NAD(1-) => CO2 + NADH(2-) + succinyl-CoA(5-) | cytosol | 1.2.1.52, 1.2.4.2, 1.8.1.4 | KCNLKOCK_02758 and KCNLKOCK_03246 and KCNLKOCK_02757 | -
Malate dehydrogenase (ubiquinone 8 as acceptor) | (S)-malate(2-) + ubiquinone-8 => oxaloacetate(2-) + ubiquinol-8 | cytosol | - | KCNLKOCK_00761 | -
malate oxidase | (S)-malate(2-) + dioxygen => hydrogen peroxide + oxaloacetate(2-) | cytosol | 1.1.5.4 | - | -
aconitase (half-reaction B, Isocitrate hydro-lyase) | cis-aconitate(3-) + H2O <=> isocitrate(3-) | cytosol | 4.2.1.3 | KCNLKOCK_03242 or KCNLKOCK_01909 | -
isocitrate dehydrogenase (NADP) | isocitrate(3-) + NADP(3-) <=> 2-oxoglutarate(2-) + CO2 + NADPH(4-) | cytosol | 1.1.1.42 | KCNLKOCK_02043 | -

Genes: KCNLKOCK_02751, KCNLKOCK_02043, KCNLKOCK_03491, KCNLKOCK_03492, KCNLKOCK_03490, KCNLKOCK_03489, KCNLKOCK_01505, KCNLKOCK_03746, KCNLKOCK_01506, KCNLKOCK_02804, KCNLKOCK_02801, KCNLKOCK_02802, KCNLKOCK_02803, KCNLKOCK_02758, KCNLKOCK_03246, KCNLKOCK_02757, KCNLKOCK_00761, KCNLKOCK_02760, KCNLKOCK_02759, KCNLKOCK_03242, KCNLKOCK_01909

Subsystem: Citric Acid Cycle